Cyanoamino acid metabolism in Streptomyces davawensis JCM 4913
Subsystem of Path2Models BMID000000142216, a genome-scale metabolic model of Streptomyces davawensis JCM 4913. It holds 10 reactions and 16 genes.
The model assigns no subsystems; reactions are grouped by the KEGG pathway of their KEGG reaction, so a group may be only a fragment of its pathway. Arrows are two-way because the pipeline did not curate directions.

1. 5,10-Methylenetetrahydrofolate:glycine hydroxymethyltransferase (MNXR2619_i), EC 2.1.2.1
   (6R)-5,10-methylenetetrahydrofolate + H2O + glycine <=> L-serine + (6S)-5,6,7,8-tetrahydrofolate  (intracellular)
   Genes: BN159_2936 or BN159_3047 or BN159_3574 or BN159_2934
   KEGG R00945

2. (5-Glutamyl)-peptide:amino-acid 5-glutamyltransferase (MNXR41383_i), EC 2.3.2.2
   H2O + gamma-Glutamyl-beta-cyanoalanine <=> H(+) + 3-cyano-L-alaninate + L-glutamate  (intracellular)
   Genes: BN159_1978 or BN159_2002 or BN159_7985
   KEGG R03970

3. gamma-Glutamyl-beta-aminopropiononitrile amidohydrolase (MNXR59575_i), EC 2.3.2.2
   H2O + gamma-glutamyl-beta-aminopropiononitrile <=> β-aminopropionitrile + L-glutamate  (intracellular)
   Genes: BN159_1978 or BN159_2002 or BN159_7985
   KEGG R03971

4. RXN-5341.c (MNXR22682_i), EC 3.2.1.21
   H2O + linamarin <=> beta-D-glucose + 2-hydroxy-2-methylpropanenitrile  (intracellular)
   Genes: BN159_0566 or BN159_2747 or BN159_2867 or BN159_3667 or BN159_5960 or BN159_7281
   KEGG R10040

5. RXN-9674.c (MNXR23958_i), EC 3.2.1.21
   beta-D-glucose + (2R)-2-hydroxy-2-methylbutanenitrile <=> lotaustralin + H2O  (intracellular)
   Genes: BN159_0566 or BN159_2747 or BN159_2867 or BN159_3667 or BN159_5960 or BN159_7281
   KEGG R10039

6. RXN-9588.c (MNXR12066_i), EC 3.2.1.-, 3.2.1.21
   H2O + dhurrin <=> beta-D-glucose + (S)-4-hydroxymandelonitrile  (intracellular)
   Genes: BN159_0566 or BN159_2747 or BN159_2867 or BN159_3667 or BN159_5960 or BN159_7281
   KEGG R10035

7. amygdalin beta-glucosidase (MNXR8496_i), EC 3.2.1.117, 3.2.1.21
   H2O + (R)-amygdalin <=> (R)-prunasin + D-glucopyranose  (intracellular)
   Genes: BN159_0566 or BN159_2747 or BN159_2867 or BN159_3667 or BN159_5960 or BN159_7281
   KEGG R02985

8. (R)-Prunasin beta-D-glucohydrolase (MNXR8497_i), EC 3.2.1.118, 3.2.1.21
   H2O + (R)-prunasin <=> mandelonitrile + D-glucopyranose  (intracellular)
   Genes: BN159_0566 or BN159_2747 or BN159_2867 or BN159_3667 or BN159_5960 or BN159_7281
   KEGG R02558

9. L-aspartate:ammonia ligase (AMP-forming) (MNXR844_i), EC 6.3.1.1, 6.3.5.4
   H(+) + diphosphate(3-) + AMP + L-asparagine zwitterion <=> NH4(+) + ATP + L-aspartate(1-)  (intracellular)
   Genes: BN159_0300 or BN159_1267 or BN159_6763
   KEGG R00483

10. L-Asparagine amidohydrolase (MNXR842_i), EC 3.5.1.1, 3.5.1.38, 3.5.5.4
   NH4(+) + L-aspartate(1-) <=> L-asparagine zwitterion + H2O  (intracellular)
   Genes: BN159_0300 or BN159_1267 or BN159_6763
   KEGG R00485

Genes: BN159_2936, BN159_3047, BN159_3574, BN159_2934, BN159_1978, BN159_2002, BN159_7985, BN159_0566, BN159_2747, BN159_2867, BN159_3667, BN159_5960, BN159_7281, BN159_0300, BN159_1267, BN159_6763